Swainston2016 - Reconstruction of human metabolic network (Recon 2.2) (WalhoutLab/eFPA): Nucleotide interconversion
Organism: an organism or community that the file does not name
177 reactions and 116 genes.

1. adenosine kinase, mitochondrial, EC 2.7.1.20
   adenosine + ATP(4-) -> ADP(3-) + AMP(2-) + proton  (mitochondrion)

2. adenylate kinase, mitochondrial, EC 2.7.4.3
   AMP(2-) + ATP(4-) <-> 2 ADP(3-)  (mitochondrion)
   Genes: HGNC:362 or HGNC:363

3. adentylate kinase (GTP), EC 2.7.4.10, 2.7.4.4
   AMP(2-) + GTP(4-) <-> ADP(3-) + GDP(3-)  (mitochondrion)
   Genes: HGNC:17376

4. cytidylate kinase (CMP),mitochondrial, EC 2.7.4.14, 2.7.4.25
   ATP(4-) + CMP(2-) <-> ADP(3-) + CDP(3-)  (mitochondrion)
   Genes: HGNC:27015
   Note: NOTES: No evidence in the mitochondrion

5. Deoxycytidine kinase, mitochondrial (ATP), EC 2.7.1.74
   ATP(4-) + 2'-deoxycytidine <-> ADP(3-) + dCMP(2-) + proton  (mitochondrion)
   Note: NOTES: IT (2.7.1.74)

6. guanylate kinase (GMP:ATP), mitochondrial, EC 2.7.4.8
   ATP(4-) + GMP(2-) <-> ADP(3-) + GDP(3-)  (mitochondrion)
   Genes: HGNC:4693
   Note: NOTES: it. No evidence in the mitochondrion

7. nucleoside-diphosphate kinase (ATP:dIDP), mitochondrial, EC 2.7.4.6
   ATP(4-) + 2'-deoxyinosine-5'-diphosphate <-> ADP(3-) + dITP(4-)  (mitochondrion)
   Genes: HGNC:7852
   Note: NOTES: Many nucleoside diphosphates (eight described) can act as acceptors. While many ribo- and deoxyribonucleoside triphosphates can act as donors, only ATP is chosen as a donor to minimize the number of total reactions.

8. nucleoside-diphosphate kinase (ATP:GDP), mitochondrial, EC 2.7.4.6
   ATP(4-) + GDP(3-) <-> ADP(3-) + GTP(4-)  (mitochondrion)
   Genes: HGNC:20567 or HGNC:7852
   Note: NOTES: Many nucleoside diphosphates (eight described) can act as acceptors. While many ribo- and deoxyribonucleoside triphosphates can act as donors, only ATP is chosen as a donor to minimize the number of total reactions.

9. nucleoside-diphosphate kinase (ATP:UDP), mitochondrial, EC 2.7.4.6
   ATP(4-) + UDP(3-) <-> ADP(3-) + UTP(4-)  (mitochondrion)
   Genes: HGNC:7852
   Note: NOTES: Many nucleoside diphosphates (eight described) can act as acceptors. While many ribo- and deoxyribonucleoside triphosphates can act as donors, only ATP is chosen as a donor to minimize the number of total reactions.

10. nucleoside-diphosphate kinase (ATP:CDP), mitochondrial, EC 2.7.4.6
   ATP(4-) + CDP(3-) <-> ADP(3-) + CTP(4-)  (mitochondrion)
   Genes: HGNC:20567 or HGNC:7852
   Note: NOTES: Many nucleoside diphosphates (eight described) can act as acceptors. While many ribo- and deoxyribonucleoside triphosphates can act as donors, only ATP is chosen as a donor to minimize the number of total reactions.

11. nucleoside-diphosphate kinase (ATP:dUDP), mitochondrial, EC 2.7.4.6
   ATP(4-) + dUDP(3-) <-> ADP(3-) + dUTP  (mitochondrion)
   Genes: HGNC:20567 or HGNC:7852
   Note: NOTES: Many nucleoside diphosphates (eight described) can act as acceptors. While many ribo- and deoxyribonucleoside triphosphates can act as donors, only ATP is chosen as a donor to minimize the number of total reactions.

12. nucleoside-diphosphate kinase (ATP:IDP), mitochondrial, EC 2.7.4.6
   ATP(4-) + IDP(3-) <-> ADP(3-) + ITP(3-)  (mitochondrion)
   Genes: HGNC:7852

13. UMP kinase (mitochondrial, ATP), EC 2.7.4.14, 2.7.4.22, 2.7.4.4
   ATP(4-) + UMP(2-) <-> ADP(3-) + UDP(3-)  (mitochondrion)

14. uridylate kinase (dUMP), mitochondrial, EC 2.7.4.13, 2.7.4.4, 2.7.4.9
   ATP(4-) + dUMP(2-) <-> ADP(3-) + dUDP(3-)  (mitochondrion)
   Genes: HGNC:3061

15. dUTP diphosphatase, EC 3.6.1.23
   dUTP + water -> dUMP(2-) + proton + diphosphate(3-)  (mitochondrion)
   Genes: HGNC:3078 or HGNC:6176

16. 5-nucleotidase (dUMP),mitochondrial, EC 3.1.3.5
   dUMP(2-) + water -> 2'-deoxyuridine + hydrogenphosphate  (mitochondrion)
   Genes: HGNC:15769
   Note: NOTES: Wide specificity for 5'-nucleotides Also see EC 3.1.3.31

17. deoxyuridine kinase (ATP:Deoxyuridine), mitochondrial, EC 2.7.1.21
   ATP(4-) + 2'-deoxyuridine -> ADP(3-) + dUMP(2-) + proton  (mitochondrion)
   Genes: HGNC:11831

18. ADPglucose diphosphatase, EC 3.6.1.21
   ADP alpha-D-glucoside(2-) + water -> AMP(2-) + alpha-D-glucose 1-phosphate(2-) + 2 proton  (cytoplasm)
   Genes: HGNC:8052
   Note: NOTES: Based on Yang  et al, JBC, 2000, 275, 8844-8853

19. adenylate kinase, EC 2.7.4.3
   AMP(2-) + ATP(4-) <-> 2 ADP(3-)  (cytoplasm)
   Genes: HGNC:20091 or HGNC:361 or HGNC:362 or HGNC:365

20. adentylate kinase (GTP), EC 2.7.4.10, 2.7.4.4
   AMP(2-) + GTP(4-) <-> ADP(3-) + GDP(3-)  (cytoplasm)
   Genes: HGNC:365

21. cytidylate kinase (CMP), EC 2.7.4.14, 2.7.4.25
   ATP(4-) + CMP(2-) <-> ADP(3-) + CDP(3-)  (cytoplasm)
   Genes: HGNC:18170

22. cytidylate kinase (dCMP), EC 2.7.4.13, 2.7.4.14, 2.7.4.25
   ATP(4-) + dCMP(2-) <-> ADP(3-) + dCDP(3-)  (cytoplasm)
   Genes: HGNC:18170

23. deoxyguanylate kinase (dGMP:ATP), EC 2.7.4.12, 2.7.4.13, 2.7.4.8
   ATP(4-) + dGMP(2-) <-> ADP(3-) + dGDP(2-)  (cytoplasm)
   Genes: HGNC:4693

24. guanylate kinase (GMP:ATP), EC 2.7.4.8
   ATP(4-) + GMP(2-) <-> ADP(3-) + GDP(3-)  (cytoplasm)
   Genes: HGNC:4693

25. nucleoside-diphosphate kinase (ATP:GDP), EC 2.7.4.6
   ATP(4-) + GDP(3-) <-> ADP(3-) + GTP(4-)  (cytoplasm)
   Genes: HGNC:20461 or HGNC:20567 or (HGNC:7849 and HGNC:7850) or HGNC:7851

26. nucleoside-diphosphate kinase (ATP:dIDP), EC 2.7.4.6
   ATP(4-) + 2'-deoxyinosine-5'-diphosphate <-> ADP(3-) + dITP(4-)  (cytoplasm)
   Genes: HGNC:20461 or HGNC:20567 or (HGNC:7849 and HGNC:7850) or HGNC:7851
   Note: NOTES: Many nucleoside diphosphates (eight described) can act as acceptors. While many ribo- and deoxyribonucleoside triphosphates can act as donors, only ATP is chosen as a donor to minimize the number of total reactions.

27. nucleoside-diphosphate kinase (ATP:UDP), EC 2.7.4.6
   ATP(4-) + UDP(3-) <-> ADP(3-) + UTP(4-)  (cytoplasm)
   Genes: HGNC:20461 or HGNC:20567 or (HGNC:7849 and HGNC:7850) or HGNC:7851

28. nucleoside-diphosphate kinase (ATP:CDP), EC 2.7.4.6
   ATP(4-) + CDP(3-) <-> ADP(3-) + CTP(4-)  (cytoplasm)
   Genes: HGNC:20461 or HGNC:20567 or (HGNC:7849 and HGNC:7850) or HGNC:7851

29. nucleoside-diphosphate kinase (ATP:dTDP), EC 2.7.4.6
   ATP(4-) + dTDP(3-) <-> ADP(3-) + dTTP(4-)  (cytoplasm)
   Genes: HGNC:20461 or HGNC:20567 or (HGNC:7849 and HGNC:7850) or HGNC:7851

30. Nucleoside-diphosphate kinase (ATP:dGDP), EC 2.7.4.6
   ATP(4-) + dGDP(2-) <-> ADP(3-) + dGTP  (cytoplasm)
   Genes: HGNC:20461 or HGNC:20567 or (HGNC:7849 and HGNC:7850) or HGNC:7851

31. Nucleoside-diphosphate kinase (ATP:dUDP), EC 2.7.4.6
   ATP(4-) + dUDP(3-) <-> ADP(3-) + dUTP  (cytoplasm)
   Genes: HGNC:20461 or HGNC:20567 or (HGNC:7849 and HGNC:7850) or HGNC:7851

32. nucleoside-diphosphate kinase (ATP:dCDP), EC 2.7.4.6
   ATP(4-) + dCDP(3-) <-> ADP(3-) + dCTP  (cytoplasm)
   Genes: HGNC:20461 or HGNC:20567 or (HGNC:7849 and HGNC:7850) or HGNC:7851

33. Nucleoside-diphosphate kinase (ATP:dADP), EC 2.7.4.6
   ATP(4-) + dADP(3-) <-> ADP(3-) + dATP(4-)  (cytoplasm)
   Genes: HGNC:20461 or HGNC:20567 or (HGNC:7849 and HGNC:7850) or HGNC:7851

34. nucleoside-diphosphate kinase (ATP:IDP), EC 2.7.4.6
   ATP(4-) + IDP(3-) <-> ADP(3-) + ITP(3-)  (cytoplasm)
   Genes: HGNC:20461 or HGNC:20567 or (HGNC:7849 and HGNC:7850) or HGNC:7851

35. ribonucleoside-diphosphate reductase (ADP), EC 1.7.14.1
   ADP(3-) + thioredoxin -> dADP(3-) + water + thioredoxin disulfide  (cytoplasm)
   Genes: (HGNC:10451 and HGNC:10452) or HGNC:17296

36. adenylate kinase (d form), EC 2.7.4.3
   dAMP(2-) + dATP(4-) <-> 2 dADP(3-)  (cytoplasm)
   Genes: HGNC:365
   Note: NOTES: Inorganic triphosphate can also act as donor  This form was added for Staph based on KEGG evidence (SAB)

37. cytidylate kinase (dCMP,dATP), EC 2.7.4.14
   dATP(4-) + dCMP(2-) <-> dADP(3-) + dCDP(3-)  (cytoplasm)
   Genes: HGNC:18170

38. cytidylate kinase (CMP,dATP), EC 2.7.4.14
   CMP(2-) + dATP(4-) <-> CDP(3-) + dADP(3-)  (cytoplasm)
   Genes: HGNC:18170

39. cytidylate kinase (CMP,dGTP), EC 2.7.4.14
   CMP(2-) + dGTP <-> CDP(3-) + dGDP(2-)  (cytoplasm)
   Genes: HGNC:18170

40. cytidylate kinase (CMP)(GTP)
   CMP(2-) + GTP(4-) <-> CDP(3-) + GDP(3-)  (cytoplasm)
   Genes: HGNC:365 or HGNC:365 or HGNC:18170 or HGNC:27015

41. cytidylate kinase (dCMP), EC 2.7.4.14
   CTP(4-) + dCMP(2-) <-> CDP(3-) + dCDP(3-)  (cytoplasm)
   Genes: HGNC:18170

42. cytidylate kinase (CMP,CTP), EC 2.7.4.14
   CMP(2-) + CTP(4-) <-> 2 CDP(3-)  (cytoplasm)
   Genes: HGNC:18170

43. cytidylate kinase (CMP,UTP), EC 2.7.4.14
   CMP(2-) + UTP(4-) <-> CDP(3-) + UDP(3-)  (cytoplasm)
   Genes: HGNC:18170

44. cytidylate kinase (CMP,dCTP), EC 2.7.4.14
   CMP(2-) + dCTP <-> CDP(3-) + dCDP(3-)  (cytoplasm)
   Genes: HGNC:18170

45. ribonucleoside-diphosphate reductase (CDP), EC 1.7.14.1
   CDP(3-) + thioredoxin -> dCDP(3-) + water + thioredoxin disulfide  (cytoplasm)
   Genes: (HGNC:10451 and HGNC:10452) or HGNC:17296

46. cytidylate kinase (dCMP,dGTP), EC 2.7.4.14
   dCMP(2-) + dGTP <-> dCDP(3-) + dGDP(2-)  (cytoplasm)
   Genes: HGNC:18170

47. cytidylate kinase (dCMP,dCTP), EC 2.7.4.14
   dCMP(2-) + dCTP <-> 2 dCDP(3-)  (cytoplasm)
   Genes: HGNC:18170

48. cytidylate kinase (dCMP,UTP), EC 2.7.4.14
   dCMP(2-) + UTP(4-) <-> dCDP(3-) + UDP(3-)  (cytoplasm)
   Genes: HGNC:18170

49. cytidylate kinase (dCMP)(GTP)
   dCMP(2-) + GTP(4-) <-> dCDP(3-) + GDP(3-)  (cytoplasm)
   Genes: HGNC:365 or HGNC:365 or HGNC:18170 or HGNC:27015

50. nucleoside-diphosphatase (dCDP), EC 3.6.1.6
   dCDP(3-) + water -> dCMP(2-) + proton + hydrogenphosphate  (cytoplasm)
   Genes: HGNC:28777

51. UMP kinase (dCTP), EC 2.7.4.14
   dCTP + UMP(2-) <-> dCDP(3-) + UDP(3-)  (cytoplasm)
   Genes: HGNC:18170

52. ribonucleoside-diphosphate reductase (UDP), EC 1.7.14.1
   thioredoxin + UDP(3-) -> dUDP(3-) + water + thioredoxin disulfide  (cytoplasm)
   Genes: (HGNC:10451 and HGNC:10452) or HGNC:17296

53. nucleoside-diphosphatase (dUDP), EC 3.6.1.6
   dUDP(3-) + water -> dUMP(2-) + proton + hydrogenphosphate  (cytoplasm)
   Genes: HGNC:3061

54. thymidylate synthase, EC 2.1.1.45
   dUMP(2-) + (6R)-5,10-methylenetetrahydrofolate(2-) -> dihydrofolate(2-) + dTMP(2-)  (cytoplasm)
   Genes: HGNC:12441

55. dTMP kinase, EC 2.7.4.12, 2.7.4.13, 2.7.4.9
   ATP(4-) + dTMP(2-) -> ADP(3-) + dTDP(3-)  (cytoplasm)
   Genes: HGNC:3061

56. UMP kinase, EC 2.7.4.14, 2.7.4.22, 2.7.4.4
   ATP(4-) + UMP(2-) <-> ADP(3-) + UDP(3-)  (cytoplasm)
   Genes: HGNC:18170

57. ATP:AMP phosphotransferase Purine metabolism EC:2.7.4.11
   ATP(4-) + dAMP(2-) <-> ADP(3-) + dADP(3-)  (cytoplasm)
   Genes: HGNC:20091 or HGNC:361 or HGNC:362 or HGNC:363 or HGNC:365

58. UMP kinase (dATP), EC 2.7.4.14
   dATP(4-) + UMP(2-) <-> dADP(3-) + UDP(3-)  (cytoplasm)
   Genes: HGNC:18170

59. UMP kinase (CTP), EC 2.7.4.14
   CTP(4-) + UMP(2-) <-> CDP(3-) + UDP(3-)  (cytoplasm)
   Genes: HGNC:18170

60. UMP kinase (UTP), EC 2.7.4.14
   UMP(2-) + UTP(4-) <-> 2 UDP(3-)  (cytoplasm)
   Genes: HGNC:18170

61. UMP kinase (GTP), EC 2.7.4.14
   GTP(4-) + UMP(2-) <-> GDP(3-) + UDP(3-)  (cytoplasm)
   Genes: HGNC:18170

62. ribonucleoside-diphosphate reductase (GDP), EC 1.7.14.1
   GDP(3-) + thioredoxin -> dGDP(2-) + water + thioredoxin disulfide  (cytoplasm)
   Genes: (HGNC:10451 and HGNC:10452) or HGNC:17296

63. UMP kinase (dGTP), EC 2.7.4.14
   dGTP + UMP(2-) <-> dGDP(2-) + UDP(3-)  (cytoplasm)
   Genes: HGNC:18170

64. thioredoxin reductase (NADPH), EC 1.8.1.9
   proton + NADPH(4-) + thioredoxin disulfide -> NADP(3-) + thioredoxin  (cytoplasm)
   Genes: HGNC:12437

65. 2-Deoxyadenosine 5-diphosphate:oxidized-thioredoxin 2-oxidoreductase Purine metabolism EC:1.17.4.1
   dGTP + water + thioredoxin disulfide <-> GTP(4-) + thioredoxin  (cytoplasm)
   Genes: HGNC:10451 and HGNC:10452 and HGNC:17296

66. adenylosuccinate synthase, EC 6.3.4.4
   L-aspartate(1-) + GTP(4-) + IMP(2-) -> N(6)-(1,2-dicarboxylatoethyl)-AMP(4-) + GDP(3-) + 2 proton + hydrogenphosphate  (cytoplasm)
   Genes: HGNC:20093 or HGNC:292

67. adenylosuccinate lyase, EC 4.3.2.2
   N(6)-(1,2-dicarboxylatoethyl)-AMP(4-) -> AMP(2-) + fumarate(2-)  (cytoplasm)
   Genes: HGNC:291

68. Adenosine monophosphate deaminase, EC 3.5.4.6
   AMP(2-) + water + proton -> IMP(2-) + ammonium  (cytoplasm)
   Genes: HGNC:468 or HGNC:469 or HGNC:470

69. IMP dehydrogenase, EC 1.1.1.205
   water + IMP(2-) + NAD(1-) -> proton + NADH(2-) + 5'-xanthylate(2-)  (cytoplasm)
   Genes: HGNC:6052 or HGNC:6053

70. GMP synthase, EC 6.3.5.2
   ATP(4-) + L-glutamine + water + 5'-xanthylate(2-) -> AMP(2-) + L-glutamate(1-) + GMP(2-) + 2 proton + diphosphate(3-)  (cytoplasm)
   Genes: HGNC:4378

71. 5-nucleotidase (AMP), EC 3.1.3.5
   AMP(2-) + water -> adenosine + hydrogenphosphate  (cytoplasm)
   Genes: HGNC:17144 or HGNC:17818 or HGNC:17820 or HGNC:8022
   Note: NOTES: Wide specificity for 5'-nucleotides Also see EC 3.1.3.31

72. adenosine kinase, EC 2.7.1.20, 2.7.1.74
   adenosine + ATP(4-) -> ADP(3-) + AMP(2-) + proton  (cytoplasm)
   Genes: HGNC:257

73. purine-nucleoside phosphorylase (Adenosine), EC 3.4.2.1
   adenosine + hydrogenphosphate <-> adenine + alpha-D-ribose 1-phosphate(2-)  (cytoplasm)
   Genes: HGNC:7892
   Note: NOTES: Specificity not completely determined. Can also catalyse ribosyltransferase reactions of the type catalysed by EC 2.4.2.5, nucleoside ribosyltransferase

74. purine-nucleoside phosphorylase (Xanthosine), EC 3.4.2.1
   hydrogenphosphate + xanthosine <-> alpha-D-ribose 1-phosphate(2-) + 9H-xanthine  (cytoplasm)
   Genes: HGNC:7892
   Note: NOTES: Specificity not completely determined. Can also catalyse ribosyltransferase reactions of the type catalysed by EC 2.4.2.5, nucleoside ribosyltransferasextsn

75. GMP reductase, EC 1.7.1.7
   GMP(2-) + 2 proton + NADPH(4-) -> IMP(2-) + NADP(3-) + ammonium  (cytoplasm)
   Genes: HGNC:4376 or HGNC:4377 or HGNC:4377 or HGNC:4377

76. 5-nucleotidase (GMP), EC 3.1.3.5
   GMP(2-) + water -> guanosine + hydrogenphosphate  (cytoplasm)
   Genes: HGNC:17818 or HGNC:17820 or HGNC:8021 or HGNC:8022
   Note: NOTES: Wide specificity for 5'-nucleotides Also see EC 3.1.3.31

77. Guanosine aminohydrolase EC:3.5.4.15
   guanosine + water + proton <-> ammonium + xanthosine  (cytoplasm)

78. 5-nucleotidase (XMP), EC 3.1.3.5
   water + 5'-xanthylate(2-) -> hydrogenphosphate + xanthosine  (cytoplasm)
   Genes: HGNC:17144 or HGNC:17818 or HGNC:17820 or HGNC:8021 or HGNC:8022
   Note: NOTES: Wide specificity for 5'-nucleotides Also see EC 3.1.3.31. Rat

79. guanylate cyclase, EC 4.6.1.2
   GTP(4-) -> 3',5'-cyclic GMP(1-) + diphosphate(3-)  (cytoplasm)
   Genes: (HGNC:4684 and HGNC:4687) or (HGNC:4685 and HGNC:4686) or (HGNC:4685 and HGNC:4687) or HGNC:4688 or HGNC:4689 or HGNC:4691 or HGNC:7943 or HGNC:7944

80. 3,5-cyclic-nucleotide phosphodiesterase, EC 3.1.4.17
   3',5'-cyclic GMP(1-) + water -> GMP(2-) + proton  (cytoplasm)
   Genes: HGNC:8772 or HGNC:8773 or HGNC:8774 or HGNC:8775 or HGNC:8776 or HGNC:8777 or HGNC:8778 or HGNC:8779 or HGNC:8784 or (HGNC:8785 and HGNC:8786 and HGNC:8787 and HGNC:8788 and HGNC:8789) or (HGNC:8785 and HGNC:8786 and HGNC:8790) or HGNC:8787 or HGNC:8795

81. 2-Deoxyadenosine 5-diphosphate:oxidized-thioredoxin 2-oxidoreductase Purine metabolism EC:1.17.4.1
   dCTP + water + thioredoxin disulfide <-> CTP(4-) + thioredoxin  (cytoplasm)
   Genes: HGNC:10451 and HGNC:10452 and HGNC:17296

82. 2-Deoxyadenosine 5-diphosphate:oxidized-thioredoxin 2-oxidoreductase Purine metabolism EC:1.17.4.1
   dUTP + water + thioredoxin disulfide <-> thioredoxin + UTP(4-)  (cytoplasm)
   Genes: HGNC:10451 and HGNC:10452 and HGNC:17296

83. CTP synthase (NH3), EC 6.3.4.2
   ATP(4-) + ammonium + UTP(4-) -> ADP(3-) + CTP(4-) + 2 proton + hydrogenphosphate  (cytoplasm)
   Genes: HGNC:2519 or HGNC:2520

84. 2-Deoxyadenosine 5-diphosphate:oxidized-thioredoxin 2-oxidoreductase Purine metabolism EC:1.17.4.1
   dATP(4-) + water + thioredoxin disulfide -> ATP(4-) + thioredoxin  (cytoplasm)
   Genes: HGNC:10451 and HGNC:10452 and HGNC:17296

85. adenylate cyclase, EC 4.6.1.1
   ATP(4-) -> 3',5'-cyclic AMP(1-) + diphosphate(3-)  (cytoplasm)
   Genes: HGNC:21285 or HGNC:232 or HGNC:233 or HGNC:234 or HGNC:235 or HGNC:236 or HGNC:237 or HGNC:238 or HGNC:239 or HGNC:240

86. 3,5-cyclic-nucleotide phosphodiesterase, EC 3.1.4.17
   3',5'-cyclic AMP(1-) + water -> AMP(2-) + proton  (cytoplasm)
   Genes: HGNC:8772 or HGNC:8773 or HGNC:8774 or HGNC:8775 or HGNC:8776 or HGNC:8777 or HGNC:8778 or HGNC:8779 or HGNC:8780 or HGNC:8781 or HGNC:8782 or HGNC:8783 or HGNC:8791 or HGNC:8792 or HGNC:8793 or HGNC:8794

87. adenylyl-sulfate kinase, EC 2.7.1.25
   5'-adenylyl sulfate(2-) + ATP(4-) -> ADP(3-) + proton + 3'-phosphonato-5'-adenylyl sulfate(4-)  (cytoplasm)
   Genes: HGNC:8603 or HGNC:8604

88. 3,5-bisphosphate nucleotidase (paps), EC 3.1.3.7
   water + 3'-phosphonato-5'-adenylyl sulfate(4-) -> 5'-adenylyl sulfate(2-) + hydrogenphosphate  (cytoplasm)
   Genes: HGNC:1096

89. ATPcytidine 5-phosphotransferase, EC 2.7.1.213, 2.7.1.48
   ATP(4-) + cytidine -> ADP(3-) + CMP(2-) + proton  (cytoplasm)
   Genes: HGNC:12562 or HGNC:14859

90. dUTP:cytidine 5-phosphotransferase Pyrimidine metabolism EC:2.7.1.48
   cytidine + dUTP <-> CMP(2-) + dUDP(3-) + proton  (cytoplasm)

91. dUTP:uridine 5-phosphotransferase Pyrimidine metabolism EC:2.7.1.48
   dUTP + uridine <-> dUDP(3-) + proton + UMP(2-)  (cytoplasm)
   Genes: HGNC:12562 or HGNC:14859 or HGNC:15938

92. deoxyadenosine kinase, EC 2.7.1.76
   ATP(4-) + 2'-deoxyadenosine -> ADP(3-) + dAMP(2-) + proton  (cytoplasm)
   Note: NOTES: Deoxyguanosine can also act as acceptor. Possibly identical with EC 2.7.1.74 deoxycytidine kinase.

93. 5-nucleotidase (dAMP), EC 3.1.3.5
   dAMP(2-) + water -> 2'-deoxyadenosine + hydrogenphosphate  (cytoplasm)
   Genes: HGNC:17144 or HGNC:17818 or HGNC:17820 or HGNC:8021 or HGNC:8022
   Note: NOTES: Wide specificity for 5'-nucleotides Also see EC 3.1.3.31

94. Deoxyadenosine deaminase, EC 3.5.4.4
   2'-deoxyadenosine + water + proton -> 2'-deoxyinosine + ammonium  (cytoplasm)
   Genes: HGNC:186

95. deoxyuridine kinase (ATP:Deoxyuridine), EC 2.7.1.21
   ATP(4-) + 2'-deoxyuridine -> ADP(3-) + dUMP(2-) + proton  (cytoplasm)
   Genes: HGNC:11830 or HGNC:11831

96. sulfate adenylyltransferase, EC 2.7.7.4
   ATP(4-) + proton + sulfate -> 5'-adenylyl sulfate(2-) + diphosphate(3-)  (cytoplasm)
   Genes: HGNC:8603 or HGNC:8604

97. thymidine kinase (ATP:thymidine), EC 2.7.1.145, 2.7.1.21
   ATP(4-) + thymidine -> ADP(3-) + dTMP(2-) + proton  (cytoplasm)
   Genes: HGNC:11830 or HGNC:11831

98. ATP:deoxyguanosine 5-phosphotransferase Purine metabolism EC:2.7.1.113
   ATP(4-) + 2'-deoxyguanosine -> ADP(3-) + dGMP(2-) + proton  (cytoplasm)

99. 5-nucleotidase (dGMP), EC 3.1.3.5
   dGMP(2-) + water -> 2'-deoxyguanosine + hydrogenphosphate  (cytoplasm)
   Genes: HGNC:17144 or HGNC:17818 or HGNC:17820 or HGNC:8021 or HGNC:8022
   Note: NOTES: Wide specificity for 5'-nucleotides Also see EC 3.1.3.31

100. Nucleoside triphosphate pyrophosphorylase (itp), EC 3.6.1.19
   water + ITP(3-) -> proton + IMP(2-) + diphosphate(3-)  (cytoplasm)
   Genes: HGNC:6176
   Note: NOTES: JLR; IT

101. Nucleoside triphosphate pyrophosphorylase (ditp), EC 3.6.1.19
   dITP(4-) + water -> 2'-deoxy-5'-inosinic acid + proton + diphosphate(3-)  (cytoplasm)
   Genes: HGNC:6176

102. 5-nucleotidase (dIMP), EC 3.1.3.5
   2'-deoxy-5'-inosinic acid + water -> 2'-deoxyinosine + hydrogenphosphate  (cytoplasm)
   Genes: HGNC:17144 or HGNC:8918
   Note: NOTES: Wide specificity for 5'-nucleotides Also see EC 3.1.3.31

103. ADPmannose diphosphatase, EC 3.6.1.21
   ADP-alpha-D-mannose + water -> AMP(2-) + 2 proton + D-mannose 1-phosphate  (cytoplasm)
   Genes: HGNC:8052
   Note: NOTES: Based on Yang  et al, JBC, 2000, 275, 8844-8853 IT

104. ADPribose diphosphatase, EC 3.6.1.13
   ADP-D-ribose(2-) + water -> AMP(2-) + 2 proton + alpha-D-ribofuranose 5-phosphate  (cytoplasm)
   Genes: HGNC:8052

105. ADPribose diphosphatase (mitochondrial), EC 3.6.1.13
   ADP-D-ribose(2-) + water -> AMP(2-) + 2 proton + alpha-D-ribofuranose 5-phosphate  (mitochondrion)
   Genes: HGNC:8056

106. Ap4A hydrolase, asymmetrically, EC 3.6.1.17
   P(1),P(4)-bis(5'-adenosyl) tetraphosphate(4-) + water -> AMP(2-) + ATP(4-) + 2 proton  (cytoplasm)
   Genes: HGNC:8049

107. ATP diphosphohydrolase, EC 3.6.1.5
   ATP(4-) + 2 water -> AMP(2-) + 2 proton + 2 hydrogenphosphate  (extracellular space)
   Genes: HGNC:3363 or HGNC:3364 or HGNC:3365 or HGNC:3367 or HGNC:3368

108. 5-nucleotidase (AMP), extracellular, EC 3.1.3.5
   AMP(2-) + water -> adenosine + hydrogenphosphate  (extracellular space)
   Genes: HGNC:17144 or HGNC:8021
   Note: NOTES: Wide specificity for 5'-nucleotides Also see EC 3.1.3.31

109. ATP diphosphohydrolase, EC 3.6.1.5
   ADP(3-) + water -> AMP(2-) + proton + hydrogenphosphate  (extracellular space)
   Genes: HGNC:24860 or HGNC:3363 or HGNC:3364 or HGNC:3365 or HGNC:3367 or HGNC:3368

110. 3,5-bisphosphate nucleotidase, EC 3.1.3.7
   water + adenosine 3',5'-bismonophosphate(4-) -> AMP(2-) + hydrogenphosphate  (cytoplasm)
   Genes: HGNC:1096

111. cytidine kinase (ATP), mitochondrial, EC 2.7.1.213, 2.7.1.48
   ATP(4-) + cytidine -> ADP(3-) + CMP(2-) + proton  (mitochondrion)

112. cytidine deaminase, nuclear, EC 3.5.4.5
   cytidine + water + proton -> ammonium + uridine  (nucleus)
   Genes: HGNC:13203

113. cytidylate kinase (CMP),nuclear, EC 2.7.4.14
   ATP(4-) + CMP(2-) <-> ADP(3-) + CDP(3-)  (nucleus)
   Genes: HGNC:18170

114. cytidylate kinase (dCMP),nuclear, EC 2.7.4.14
   ATP(4-) + dCMP(2-) <-> ADP(3-) + dCDP(3-)  (nucleus)
   Genes: HGNC:18170

115. Deoxycytidine kinase, nuclear (ATP), EC 2.7.1.74
   ATP(4-) + 2'-deoxycytidine <-> ADP(3-) + dCMP(2-) + proton  (nucleus)
   Genes: HGNC:2704
   Note: NOTES: IT (2.7.1.74)

116. nucleoside-diphosphate kinase (ATP:dIDP), nuclear, EC 2.7.4.6
   ATP(4-) + 2'-deoxyinosine-5'-diphosphate <-> ADP(3-) + dITP(4-)  (nucleus)
   Genes: HGNC:7849 and HGNC:7850
   Note: NOTES: Many nucleoside diphosphates (eight described) can act as acceptors. While many ribo- and deoxyribonucleoside triphosphates can act as donors, only ATP is chosen as a donor to minimize the number of total reactions. . Presence in the nucleus

117. nucleoside-diphosphate kinase (ATP:GDP), nuclear, EC 2.7.4.6
   ATP(4-) + GDP(3-) <-> ADP(3-) + GTP(4-)  (nucleus)
   Genes: HGNC:7849 and HGNC:7850
   Note: NOTES: Many nucleoside diphosphates (eight described) can act as acceptors. While many ribo- and deoxyribonucleoside triphosphates can act as donors, only ATP is chosen as a donor to minimize the number of total reactions.

118. nucleoside-diphosphate kinase (ATP:UDP), nuclear, EC 2.7.4.6
   ATP(4-) + UDP(3-) <-> ADP(3-) + UTP(4-)  (nucleus)
   Genes: HGNC:7849 and HGNC:7850
   Note: NOTES: Many nucleoside diphosphates (eight described) can act as acceptors. While many ribo- and deoxyribonucleoside triphosphates can act as donors, only ATP is chosen as a donor to minimize the number of total reactions.

119. nucleoside-diphosphate kinase (ATP:CDP),nuclear, EC 2.7.4.6
   ATP(4-) + CDP(3-) <-> ADP(3-) + CTP(4-)  (nucleus)
   Genes: HGNC:7849 and HGNC:7850
   Note: NOTES: Many nucleoside diphosphates (eight described) can act as acceptors. While many ribo- and deoxyribonucleoside triphosphates can act as donors, only ATP is chosen as a donor to minimize the number of total reactions.. Presence in the nucleus

120. nucleoside-diphosphate kinase (ATP:dTDP), nuclear, EC 2.7.4.6
   ATP(4-) + dTDP(3-) <-> ADP(3-) + dTTP(4-)  (nucleus)
   Genes: HGNC:7849 and HGNC:7850
   Note: NOTES: Many nucleoside diphosphates (eight described) can act as acceptors. While many ribo- and deoxyribonucleoside triphosphates can act as donors, only ATP is chosen as a donor to minimize the number of total reactions.. Presence in the nucleus

121. nucleoside-diphosphate kinase (ATP:dGDP), nuclear, EC 2.7.4.6
   ATP(4-) + dGDP(2-) <-> ADP(3-) + dGTP  (nucleus)
   Genes: HGNC:7849 and HGNC:7850
   Note: NOTES: Many nucleoside diphosphates (eight described) can act as acceptors. While many ribo- and deoxyribonucleoside triphosphates can act as donors, only ATP is chosen as a donor to minimize the number of total reactions.. Presence in the nucleus

122. nucleoside-diphosphate kinase (ATP:dUDP), nuclear, EC 2.7.4.6
   ATP(4-) + dUDP(3-) <-> ADP(3-) + dUTP  (nucleus)
   Genes: HGNC:7849 and HGNC:7850
   Note: NOTES: Many nucleoside diphosphates (eight described) can act as acceptors. While many ribo- and deoxyribonucleoside triphosphates can act as donors, only ATP is chosen as a donor to minimize the number of total reactions.. Presence in the nucleus

123. nucleoside-diphosphate kinase (ATP:dCDP), nuclear, EC 2.7.4.6
   ATP(4-) + dCDP(3-) <-> ADP(3-) + dCTP  (nucleus)
   Genes: HGNC:7849 and HGNC:7850
   Note: NOTES: Many nucleoside diphosphates (eight described) can act as acceptors. While many ribo- and deoxyribonucleoside triphosphates can act as donors, only ATP is chosen as a donor to minimize the number of total reactions.. Presence in the nucleus

124. nucleoside-diphosphate kinase (ATP:dADP), nuclear, EC 2.7.4.6
   ATP(4-) + dADP(3-) <-> ADP(3-) + dATP(4-)  (nucleus)
   Genes: HGNC:7849 and HGNC:7850
   Note: NOTES: Many nucleoside diphosphates (eight described) can act as acceptors. While many ribo- and deoxyribonucleoside triphosphates can act as donors, only ATP is chosen as a donor to minimize the number of total reactions.. Presence in the nucleus

125. nucleoside-diphosphate kinase (ATP:IDP), nuclear, EC 2.7.4.6
   ATP(4-) + IDP(3-) <-> ADP(3-) + ITP(3-)  (nucleus)
   Genes: HGNC:7849 and HGNC:7850

126. UMP kinase, nuclear, EC 2.7.4.14
   ATP(4-) + UMP(2-) <-> ADP(3-) + UDP(3-)  (nucleus)
   Genes: HGNC:18170

127. cytidylate kinase (dCMP,CTP),nuclear, EC 2.7.4.14
   dCMP(2-) + UTP(4-) <-> dCDP(3-) + UDP(3-)  (nucleus)
   Genes: HGNC:18170

128. cytidylate kinase (dCMP,dGTP),nuclear, EC 2.7.4.14
   dCMP(2-) + dGTP <-> dCDP(3-) + dGDP(2-)  (nucleus)
   Genes: HGNC:18170

129. cytidylate kinase (dCMP,dCTP),nuclear, EC 2.7.4.14
   dCMP(2-) + dCTP <-> 2 dCDP(3-)  (nucleus)
   Genes: HGNC:18170

130. cytidylate kinase (dCMP,dATP),nuclear, EC 2.7.4.14
   dATP(4-) + dCMP(2-) <-> dADP(3-) + dCDP(3-)  (nucleus)
   Genes: HGNC:18170

131. cytidylate kinase (CMP,dATP),nuclear, EC 2.7.4.14
   CMP(2-) + dATP(4-) <-> CDP(3-) + dADP(3-)  (nucleus)
   Genes: HGNC:18170

132. cytidylate kinase (CMP,dGTP),nuclear, EC 2.7.4.14
   CMP(2-) + dGTP <-> CDP(3-) + dGDP(2-)  (nucleus)
   Genes: HGNC:18170

133. cytidylate kinase (dCMP,CTP),nuclear, EC 2.7.4.14
   CTP(4-) + dCMP(2-) <-> CDP(3-) + dCDP(3-)  (nucleus)
   Genes: HGNC:18170

134. cytidylate kinase (CMP),nuclear, EC 2.7.4.14
   CMP(2-) + GTP(4-) <-> CDP(3-) + GDP(3-)  (nucleus)
   Genes: HGNC:18170

135. cytidylate kinase (CMP,CTP),nuclear, EC 2.7.4.14
   CMP(2-) + CTP(4-) <-> 2 CDP(3-)  (nucleus)
   Genes: HGNC:18170

136. cytidylate kinase (CMP,UTP),nuclear, EC 2.7.4.14
   CMP(2-) + UTP(4-) <-> CDP(3-) + UDP(3-)  (nucleus)
   Genes: HGNC:18170

137. cytidylate kinase (CMP,dCTP),nuclear, EC 2.7.4.14
   CMP(2-) + dCTP <-> CDP(3-) + dCDP(3-)  (nucleus)
   Genes: HGNC:18170

138. UMP kinase (CTP),nuclear, EC 2.7.4.14
   CTP(4-) + UMP(2-) <-> CDP(3-) + UDP(3-)  (nucleus)
   Genes: HGNC:18170

139. Deoxycytidine kinase, nuclear (UTP), EC 2.7.1.74
   2'-deoxycytidine + UTP(4-) <-> dCMP(2-) + proton + UDP(3-)  (nucleus)
   Genes: HGNC:2704
   Note: NOTES: IT (2.7.1.74)

140. cytidylate kinase (dCMP,GTP),nuclear, EC 2.7.4.14
   dCMP(2-) + GTP(4-) <-> dCDP(3-) + GDP(3-)  (nucleus)
   Genes: HGNC:18170

141. UMP kinase (dCTP),nuclear, EC 2.7.4.14
   dCTP + UMP(2-) <-> dCDP(3-) + UDP(3-)  (nucleus)
   Genes: HGNC:18170

142. UMP kinase (UTP),nuclear, EC 2.7.4.14
   UMP(2-) + UTP(4-) <-> 2 UDP(3-)  (nucleus)
   Genes: HGNC:18170

143. UMP kinase (GTP),nuclear, EC 2.7.4.14
   GTP(4-) + UMP(2-) <-> GDP(3-) + UDP(3-)  (nucleus)
   Genes: HGNC:18170

144. UMP kinase (dATP),nuclear, EC 2.7.4.14
   dATP(4-) + UMP(2-) <-> dADP(3-) + UDP(3-)  (nucleus)
   Genes: HGNC:18170

145. UMP kinase (dGTP),nuclear, EC 2.7.4.14
   dGTP + UMP(2-) <-> dGDP(2-) + UDP(3-)  (nucleus)
   Genes: HGNC:18170

146. dUTP diphosphatase, nuclear, EC 3.6.1.23
   dUTP + water -> dUMP(2-) + proton + diphosphate(3-)  (nucleus)
   Genes: HGNC:3078

147. Deoxyadenosine deaminase, extracellular, EC 3.5.4.4
   2'-deoxyadenosine + water + proton -> 2'-deoxyinosine + ammonium  (extracellular space)
   Genes: HGNC:186
   Note: NOTES: adenosine deaminase has been found on cell surface in human (Gonzales-Gronow et al, JBC, 2004,279,20993-20998). IT

148. deoxycytidine deaminase, nuclear, EC 3.5.4.14
   2'-deoxycytidine + water + proton -> 2'-deoxyuridine + ammonium  (nucleus)
   Genes: HGNC:13203

149. deoxyguanosine kinase, EC 2.7.1.113
   ATP(4-) + 2'-deoxyguanosine -> ADP(3-) + dGMP(2-) + proton  (mitochondrion)
   Genes: HGNC:2858

150. deoxyguanylate kinase (dGMP:dATP) (mitochondrial), EC 2.7.4.8
   dATP(4-) + dGMP(2-) <-> dADP(3-) + dGDP(2-)  (mitochondrion)
   Note: NOTES: Added EC- JLR IT

151. nucleoside-diphosphate kinase (ATP:dADP), mitochondrial, EC 2.7.4.6
   ATP(4-) + dADP(3-) -> ADP(3-) + dATP(4-)  (mitochondrion)
   Genes: HGNC:20567 or HGNC:7852
   Note: NOTES: Many nucleoside diphosphates (eight described) can act as acceptors. While many ribo- and deoxyribonucleoside triphosphates can act as donors, only ATP is chosen as a donor to minimize the number of total reactions.

152. nucleoside-diphosphate kinase (ATP:dGDP), mitochondrial, EC 2.7.4.6
   ATP(4-) + dGDP(2-) -> ADP(3-) + dGTP  (mitochondrion)
   Genes: HGNC:20567 or HGNC:7852
   Note: NOTES: Many nucleoside diphosphates (eight described) can act as acceptors. While many ribo- and deoxyribonucleoside triphosphates can act as donors, only ATP is chosen as a donor to minimize the number of total reactions.

153. deoxyuridine phosphorylase, EC 2.4.2.1, 2.4.2.2, 2.4.2.3
   2'-deoxyuridine + hydrogenphosphate <-> 2-deoxy-D-ribofuranose 1-phosphate(2-) + uracil  (cytoplasm)
   Genes: HGNC:23061 or HGNC:7892

154. guanosine kinase (mitochondrial), EC 2.7.1.73
   ATP(4-) + guanosine -> ADP(3-) + GMP(2-) + proton  (mitochondrion)

155. insosine kinase, mitochondrial, EC 2.7.1.73
   ATP(4-) + inosine -> ADP(3-) + proton + IMP(2-)  (mitochondrion)

156. nucleoside-diphosphatase (IDP), extracellular, EC 3.6.1.6
   water + IDP(3-) -> proton + IMP(2-) + hydrogenphosphate  (extracellular space)
   Genes: HGNC:19721 or HGNC:24860 or HGNC:3363 or HGNC:3365

157. nucleoside-diphosphatase (UDP), endoplasmic reticulum, EC 3.6.1.6
   water + UDP(3-) -> proton + hydrogenphosphate + UMP(2-)  (endoplasmic reticulum)
   Genes: HGNC:14573 or HGNC:19721 or HGNC:3367

158. nucleoside-diphosphatase (UDP), Golgi apparatus, EC 3.6.1.6
   water + UDP(3-) -> proton + hydrogenphosphate + UMP(2-)  (Golgi apparatus)
   Genes: HGNC:14573

159. nucleoside-diphosphatase (UTP), extracellular, EC 3.6.1.6
   water + UTP(4-) -> proton + hydrogenphosphate + UDP(3-)  (extracellular space)
   Genes: HGNC:19721 or HGNC:24860 or HGNC:3363 or HGNC:3365

160. nucleoside-diphosphatase (UDP), extracellular, EC 3.6.1.6
   water + UDP(3-) -> proton + hydrogenphosphate + UMP(2-)  (extracellular space)
   Genes: HGNC:19721 or HGNC:24860 or HGNC:3363 or HGNC:3365

161. 5-nucleotidase (UMP), extracellular, EC 3.1.3.5
   water + UMP(2-) -> hydrogenphosphate + uridine  (extracellular space)
   Genes: HGNC:8021
   Note: NOTES: Wide specificity for 5'-nucleotides Also see EC 3.1.3.31

162. nucleoside-diphosphate kinase (ATP:dTDP), mitochondrial, EC 2.7.4.6
   ATP(4-) + dTDP(3-) -> ADP(3-) + dTTP(4-)  (mitochondrion)
   Genes: HGNC:7852
   Note: NOTES: Many nucleoside diphosphates (eight described) can act as acceptors. While many ribo- and deoxyribonucleoside triphosphates can act as donors, only ATP is chosen as a donor to minimize the number of total reactions.

163. nucleoside-diphosphate kinase (ATP:dCDP), mitochondrial, EC 2.7.4.6
   ATP(4-) + dCDP(3-) -> ADP(3-) + dCTP  (mitochondrion)
   Genes: HGNC:7852
   Note: NOTES: Many nucleoside diphosphates (eight described) can act as acceptors. While many ribo- and deoxyribonucleoside triphosphates can act as donors, only ATP is chosen as a donor to minimize the number of total reactions.

164. 5-nucleotidase (UMP), mitochondrial, EC 3.1.3.5
   water + UMP(2-) -> hydrogenphosphate + uridine  (mitochondrion)
   Genes: HGNC:15769
   Note: NOTES: Wide specificity for 5'-nucleotides Also see EC 3.1.3.31

165. 5-nucleotidase (CMP), extracellular, EC 3.1.3.5
   CMP(2-) + water -> cytidine + hydrogenphosphate  (extracellular space)
   Genes: HGNC:17144 or HGNC:8021
   Note: NOTES: Wide specificity for 5'-nucleotides Also see EC 3.1.3.31

166. nucleoside-triphosphatase (GTP), EC 3.6.1.15
   GTP(4-) + water -> GDP(3-) + proton + hydrogenphosphate  (extracellular space)
   Genes: HGNC:19721 or HGNC:24860 or HGNC:3363 or HGNC:3365

167. nucleoside-diphosphatase (GDP), extracellular, EC 3.6.1.6
   GDP(3-) + water -> GMP(2-) + proton + hydrogenphosphate  (extracellular space)
   Genes: HGNC:19721 or HGNC:24860 or HGNC:3363 or HGNC:3365
   Note: NOTES: EC is 3.6.1.42? NCD

168. 5-nucleotidase (GMP), extracellular, EC 3.1.3.5
   GMP(2-) + water -> guanosine + hydrogenphosphate  (extracellular space)
   Genes: HGNC:17144 or HGNC:8021
   Note: NOTES: Wide specificity for 5'-nucleotides Also see EC 3.1.3.31

169. Nucleoside triphosphate pyrophosphorylase (xtp), EC 3.6.1.19
   water + XTP -> proton + diphosphate(3-) + 5'-xanthylate(2-)  (cytoplasm)
   Genes: HGNC:6176
   Note: NOTES: JLR; IT

170. 3,5-cyclic-nucleotide phosphodiesterase,Golgi, EC 3.1.4.17
   3',5'-cyclic AMP(1-) + water -> AMP(2-) + proton  (Golgi apparatus)
   Genes: HGNC:8772
   Note: NOTES: NCD, IT

171. 3,5-cyclic-nucleotide phosphodiesterase, Golgi, EC 3.1.4.17
   3',5'-cyclic GMP(1-) + water -> GMP(2-) + proton  (Golgi apparatus)
   Genes: HGNC:8772
   Note: NOTES: NCD. IT

172. 3,5-cyclic-nucleotide phosphodiesterase, Nucleus, EC 3.1.4.17
   3',5'-cyclic GMP(1-) + water -> GMP(2-) + proton  (nucleus)
   Genes: HGNC:8795
   Note: NOTES: NCD. IT

173. thioredoxin reductase (NADPH), EC 1.8.1.9
   proton + NADPH(4-) + thioredoxin disulfide -> NADP(3-) + thioredoxin  (mitochondrion)
   Genes: HGNC:18155 or HGNC:20667

174. Xanthine:NAD+ oxidoreductase Purine metabolism EC:1.17.1.4
   water + hypoxanthine + NAD(1-) -> proton + NADH(2-) + 9H-xanthine  (cytoplasm)
   Genes: HGNC:12805

175. Hypoxanthine:oxygen oxidoreductase Purine metabolism EC:1.17.3.2
   water + hypoxanthine + dioxygen -> hydrogen peroxide + 9H-xanthine  (cytoplasm)
   Genes: HGNC:12805

176. 5-nucleotidase (dTMP), mitochondrial, EC 3.1.3.5
   dTMP(2-) + water -> hydrogenphosphate + thymidine  (mitochondrion)
   Genes: HGNC:15769
   Note: NOTES: Wide specificity for 5'-nucleotides Also see EC 3.1.3.31

177. thymidine kinase (ATP:thymidine), EC 2.7.1.21
   ATP(4-) + thymidine -> ADP(3-) + dTMP(2-) + proton  (mitochondrion)
   Genes: HGNC:11831

Genes: HGNC:20091, HGNC:361, HGNC:362, HGNC:365, HGNC:363, HGNC:17376, HGNC:21285, HGNC:232, HGNC:233, HGNC:234, HGNC:235, HGNC:236, HGNC:237, HGNC:238, HGNC:239, HGNC:240, HGNC:257, HGNC:8052, HGNC:8056, HGNC:8603, HGNC:8604, HGNC:291, HGNC:20093, HGNC:292, HGNC:468, HGNC:469, HGNC:470, HGNC:8049, HGNC:3363, HGNC:3364, HGNC:3365, HGNC:3367, HGNC:3368, HGNC:24860, HGNC:1096, HGNC:2519, HGNC:2520, HGNC:12562, HGNC:14859, HGNC:13203, HGNC:18170, HGNC:27015, HGNC:186, HGNC:2704, HGNC:4693, HGNC:2858, HGNC:3061, HGNC:11830, HGNC:11831, HGNC:23061, HGNC:7892, HGNC:3078, HGNC:6176, HGNC:4376, HGNC:4377, HGNC:4378, HGNC:4684, HGNC:4687, HGNC:4685, HGNC:4686, HGNC:4688, HGNC:4689, HGNC:4691, HGNC:7943, HGNC:7944, HGNC:6052, HGNC:6053, HGNC:19721, HGNC:28777, HGNC:14573, HGNC:20461, HGNC:20567, HGNC:7849, HGNC:7850, HGNC:7851, HGNC:7852, HGNC:17144, HGNC:17818, HGNC:17820, HGNC:8021, HGNC:8022, HGNC:8918, HGNC:15769, HGNC:8772, HGNC:8773, HGNC:8774, HGNC:8775, HGNC:8776, HGNC:8777, HGNC:8778, HGNC:8779, HGNC:8780, HGNC:8781, HGNC:8782, HGNC:8783, HGNC:8791, HGNC:8792, HGNC:8793, HGNC:8794, HGNC:8784, HGNC:8785, HGNC:8786, HGNC:8787, HGNC:8788, HGNC:8789, HGNC:8790, HGNC:8795, HGNC:10451, HGNC:10452, HGNC:17296, HGNC:12441, HGNC:12437, HGNC:18155, HGNC:20667, HGNC:12805, HGNC:15938